Glycerophospholipid metabolism in Bacteroidales bacterium 52 46 (metagenomic species pangenome msp_1052)
Subsystem of Gut microbiome atlas model msp_1052, a genome-scale metabolic model of Bacteroidales bacterium 52 46 (metagenomic species pangenome msp_1052). It holds 7 reactions.
The model file names no subsystems; reactions are grouped by the subsystem or pathway that their identifiers have in BiGG, VMH, KEGG or MetaCyc, so a group may be only a fragment of its pathway.

1. sn-Glycerol-3-phosphate:NAD+ 2-oxidoreductase, EC 1.1.1.8, 1.1.1.94, 1.1.1.261
   NADH + H+ + Glycerone-phosphate -> NAD + Glycerol-3-phosphate  (cytosol)

2. sn-Glycero-3-phosphocholine glycerophosphohydrolase, EC 3.1.4.2, 3.1.4.46
   H2O + Glycerophosphocholine -> Glycerol-3-phosphate + Choline  (cytosol)

3. sn-Glycero-3-phosphoethanolamine glycerophosphohydrolase, EC 3.1.4.2, 3.1.4.46
   H2O + Glycerophosphoethanolamine -> Glycerol-3-phosphate + Aminoethanol  (cytosol)

4. CTP:phosphatidate cytidyltransferase, EC 2.7.7.41
   CTP + 1,2-diacyl-sn-glycerol 3-phosphate <-> PPi + CDP-diacylglycerol  (cytosol)

5. Phsophatidyl-L-serine carboxy-lyase, EC 4.1.1.65
   H+ + ps_BS -> CO2 + Phosphatidylethanolamine  (cytosol)

6. Phosphatidylethanolamine 1-acylhydrolase, EC 3.1.1.32
   H2O + Phosphatidylethanolamine -> Carboxylic acid + H+ + L-1-Lysophosphatidylethanolamine  (cytosol)

7. cardiolipin synthase, EC 2.7.8.-
   2 Phosphatidylglycerol <-> Glycerol + Cardiolipin  (cytosol)